Actinoplanes_sp_OR16_lcp (mifne/co-cultivation-metabolic-atlas): Inorganic Ion Transport and Metabolism
Organism: Actinoplanes sp. OR16
56 reactions and 72 genes.
The model file names no subsystems; reactions are grouped by the subsystem or pathway that their identifiers have in BiGG, VMH, KEGG or MetaCyc, so a group may be only a fragment of its pathway.

reaction | equation | compartment | EC | gene rule | PMID
Arsenate reductase | Arsenate + 2 Reduced glutathione + 2 H+ -> Arsenite + Oxidized glutathione + H2O | cytosol | 1.20.4.1 | ACTI_69940 | -
Calcium (Ca+2) transport out via proton antiport (periplasm) | Calcium [cytosol] + H+ [periplasm] -> Calcium [periplasm] + H+ [cytosol] | several | - | - | -
Cuprous Oxidase (Cu+1) | 4 Cu+ + 4 H+ + O2 -> 4 Copper + 2 H2O | periplasm | 1.16.3 | ACTI_84290 | -
23dhbsz3 Fe III sequestration | 2-3-dihydroxybenzoylserine trimer + Iron (Fe3+) -> 2-3-dihydroxybenzoylserine trimer-Fe-III | extracellular space | - | none (spontaneous) | -
FMNH2-dependent monooxygenase | Reduced FMN + Isethionic acid + O2 -> FMN C17H19N4O9P + Glycolaldehyde + H2O + H+ + Sulfite | cytosol | 1.14.14.5 | ACTI_39470 or ACTI_52540 or ACTI_56830 or ACTI_62300 | -
FMNH2-dependent monooxygenase (methanesulfonate) | Reduced FMN + Methanesulfonate + O2 -> Formaldehyde + FMN C17H19N4O9P + H2O + H+ + Sulfite | cytosol | 1.14.14.34, 1.14.14.5 | ACTI_39470 or ACTI_56830 | -
FMNH2-dependent monooxygenase (ethanesulfonate) | Ethanesulfonate + Reduced FMN + O2 -> Acetaldehyde + FMN C17H19N4O9P + H2O + H+ + Sulfite | cytosol | - | ACTI_39470 or ACTI_56830 | -
FMNH2-dependent monooxygenase (butanesulfonate) | Butanesulfonate + Reduced FMN + O2 -> Butanal + FMN C17H19N4O9P + H2O + H+ + Sulfite | cytosol | 1.14.14.5 | ACTI_39470 or ACTI_56830 | -
FMNH2-dependent monooxygenase (sulfoacetate) | Reduced FMN + O2 + Sulfoacetate -> FMN C17H19N4O9P + Glyoxylate + H2O + H+ + Sulfite | cytosol | - | ACTI_39470 or ACTI_56830 | -
Ferric-dicitrate reductase via nadph | 2 Fe(III)dicitrate + NADPH -> 4 Citrate + 2 Fe2+ + H+ + NADP+ | cytosol | - | ACTI_53630 | -
Staphyloferrin A synthase | 2 ATP + 2 Citrate + 3 H+ + Ornithine -> 2 AMP + 2 Diphosphate + Staphyloferrin A | cytosol | - | ACTI_63300 and ACTI_63310 | -
Iron (Fe+2) transport out via proton antiport (periplasm) | Fe2+ [cytosol] + H+ [periplasm] -> Fe2+ [periplasm] + H+ [cytosol] | several | - | ACTI_46880 or ACTI_78770 | -
Iron (II) transport via ABC system (periplasm) | ATP [cytosol] + Fe2+ [periplasm] + H2O [cytosol] -> ADP [cytosol] + Fe2+ [cytosol] + H+ [cytosol] + Phosphate [cytosol] | several | - | ACTI_00330 or ACTI_64090 | -
Ferroxidase | 4 Fe2+ + 4 H+ + O2 -> 4 Iron (Fe3+) + 2 H2O | periplasm | 1.16.3.1 | ACTI_84290 | -
Iron transport from ferric-dicitrate via ABC system (periplasm) | ATP [cytosol] + Fe(III)dicitrate [periplasm] + H2O [cytosol] -> ADP [cytosol] + 2 Citrate [cytosol] + Iron (Fe3+) [cytosol] + H+ [cytosol] + Phosphate [cytosol] | several | - | ACTI_74570 or (ACTI_23420 and ACTI_49250) or (ACTI_53010 and ACTI_74570) or (ACTI_49270 and ACTI_74580 and ACTI_74590) | -
Dicitrate Fe(III) binding (spontaneous) | 2 Citrate + Iron (Fe3+) -> Fe(III)dicitrate | extracellular space | - | none (spontaneous) | -
Fe-enterobactin transport via ABC system (periplasm) | ATP [cytosol] + Fe-enterobactin [periplasm] + H2O [cytosol] -> ADP [cytosol] + Fe-enterobactin [cytosol] + H+ [cytosol] + Phosphate [cytosol] | several | 3.6.3.34 | (ACTI_49420 and ACTI_77850 and ACTI_77860) or (ACTI_77810 and ACTI_77850 and ACTI_77860) | -
Fe-enterobactin reduction via nadph | 2 Fe-enterobactin + NADPH -> 2 Enterochelin + 2 Fe2+ + H+ + NADP+ | cytosol | - | ACTI_53630 | -
Enterochelin transport (secretion periplasm) | Enterochelin [periplasm] + H+ [periplasm] -> Enterochelin [extracellular space] + H+ [cytosol] | several | - | - | -
Enterobactin Fe(III) binding (spontaneous) | Enterochelin + Iron (Fe3+) -> Fe-enterobactin | extracellular space | - | none (spontaneous) | -
Ferroxamine Fe3-loading reaction (spontaneous) | Iron (Fe3+) + Ferroxamine minus Fe(3) -> Generic ferrioxamine-Fe-III | extracellular space | - | none (spontaneous) | -
Hydrogen sulfide oxidation | Hydrogen sulfide + 2 O2 -> 2 H+ + Sulfate | cytosol | - | none (spontaneous) | -
Magnesium (+2) transport in via diffusion | Magnesium [periplasm] -> Magnesium [cytosol] | several | - | ACTI_05180 | -
Magnesium (Mg+2) ABC transporter (ubtake, periplasm) | ATP [cytosol] + H2O [cytosol] + Magnesium [periplasm] -> ADP [cytosol] + H+ [cytosol] + Magnesium [cytosol] + Phosphate [cytosol] | several | 3.6.3.2 | ACTI_15660 | -
Sodium proton antiporter (H:NA is 2) (periplasm) | 2 H+ [periplasm] + Sodium [cytosol] -> 2 H+ [cytosol] + Sodium [periplasm] | several | - | ACTI_46070 or ACTI_55890 | -
Sodium transport out via proton antiport (cytoplasm to periplasm) | H+ [periplasm] + Sodium [cytosol] -> H+ [cytosol] + Sodium [periplasm] | several | - | ACTI_45240 or ACTI_66380 or ACTI_84250 or ACTI_84320 | -
Ammonia reversible transport (periplasm) | Ammonium [periplasm] <-> Ammonium [cytosol] | several | - | none (spontaneous) | -
O2 transport via diffusion (periplasm) | O2 [periplasm] <-> O2 [cytosol] | several | - | none (spontaneous) | -
Phosphate reversible transport via symport (periplasm) | H+ [periplasm] + Phosphate [periplasm] -> H+ [cytosol] + Phosphate [cytosol] | several | - | ACTI_16960 | -
Salmochelin s2 Fe III sequestration | Iron (Fe3+) + Salmochelin-S2 -> Salmochelin-S2-Fe-III | extracellular space | - | none (spontaneous) | -
Salmochelin S4 Fe III transport via ABC system periplasm | ATP [cytosol] + H2O [cytosol] + Salmochelin-S4-Fe-III [periplasm] -> ADP [cytosol] + H+ [cytosol] + Phosphate [cytosol] + Salmochelin-S4-Fe-III [cytosol] | several | - | ACTI_77810 and ACTI_77850 and ACTI_77860 | -
Salmochelin S4 Fe III reduction Fe III unloading | Reduced riboflavin + 2 Salmochelin-S4-Fe-III -> 2 Fe2+ + 4 H+ + Riboflavin C17H20N4O6 + 2 Salmochelin-S4 | cytosol | - | - | -
Salmochelin S4 transport secretion periplasm | H+ [periplasm] + Salmochelin-S4 [periplasm] -> H+ [cytosol] + Salmochelin-S4 [extracellular space] | several | - | - | -
Salmochelin S4 Fe III binding spontaneous | Iron (Fe3+) + Salmochelin-S4 -> Salmochelin-S4-Fe-III | extracellular space | - | none (spontaneous) | -
Selenite transport via diffusion, cytosol | Selenite [extracellular space] <-> Selenite [cytosol] | several | - | - | -
Selenatenate transport via ABC system (periplasm) | ATP [cytosol] + H2O [cytosol] + Selenate [periplasm] -> ADP [cytosol] + H+ [cytosol] + Phosphate [cytosol] + Selenate [cytosol] | several | - | (ACTI_56720 and ACTI_56730) or (ACTI_77730 and ACTI_77750) or (ACTI_48290 and ACTI_48300 and ACTI_58450) | -
Selenate reductase | Menaquinol 8 + Selenate -> H2O + Menaquinone 8 + Selenite | cytosol | - | ACTI_72890 | -
Selenate transport via proton symport (periplasm) | 2 H+ [periplasm] + Selenate [periplasm] -> 2 H+ [cytosol] + Selenate [cytosol] | several | - | ACTI_77750 or (ACTI_77730 and ACTI_77750) | -
Sulfate transport in via proton symport (periplasm to cytoplasm) | H+ [periplasm] + Sulfate [periplasm] -> H+ [cytosol] + Sulfate [cytosol] | several | - | ACTI_16760 or ACTI_39740 | -
Sulfate transport via ABC system (periplasm) | ATP [cytosol] + H2O [cytosol] + Sulfate [periplasm] -> ADP [cytosol] + H+ [cytosol] + Phosphate [cytosol] + Sulfate [cytosol] | several | 3.6.3.25 | ACTI_28230 or ACTI_77750 or (ACTI_77730 and ACTI_77750) | -
Cadmium (Cd+2) transport out via proton antiport (periplasm) | Cadmium [cytosol] + H+ [periplasm] -> Cadmium [periplasm] + H+ [cytosol] | several | - | ACTI_46880 or ACTI_78770 or ACTI_83610 | -
Cadmium (+2) transport in via permease (no H+) | Cadmium [periplasm] -> Cadmium [cytosol] | several | - | - | -
Cobalt (Co+2) ABC transporter (periplasm) | ATP [cytosol] + Co2+ [cytosol] + H2O [cytosol] -> ADP [cytosol] + Co2+ [periplasm] + H+ [cytosol] + Phosphate [cytosol] | several | - | ACTI_15070 and ACTI_43170 | -
Cobalt transport in via permease (no H+) | Co2+ [periplasm] -> Co2+ [cytosol] | several | - | ACTI_05180 | -
Cobalt (Co+2) transport out via proton antiport (periplasm) | Co2+ [cytosol] + H+ [periplasm] -> Co2+ [periplasm] + H+ [cytosol] | several | - | ACTI_46880 or ACTI_78770 or ACTI_83610 | -
Cobalt II transport via ABC system periplasm I | ATP [cytosol] + Co2+ [periplasm] + H2O [cytosol] -> ADP [cytosol] + Co2+ [cytosol] + H+ [cytosol] + Phosphate [cytosol] | several | - | ACTI_15070 and ACTI_43170 | -
Potassium ABC transporter (periplasm) | ATP [cytosol] + H2O [cytosol] + Potassium [periplasm] -> ADP [cytosol] + H+ [cytosol] + Potassium [cytosol] + Phosphate [cytosol] | several | 3.6.3.10, 3.6.3.12 | ACTI_39230 or (ACTI_39200 and ACTI_39210) | -
Potassium transport out via proton antiport (periplasm) | H+ [periplasm] + Potassium [cytosol] -> H+ [cytosol] + Potassium [periplasm] | several | - | ACTI_38510 or ACTI_66380 or ACTI_84250 or ACTI_84320 | -
Potassium transport in via proton symport (periplasm) | H+ [periplasm] + Potassium [periplasm] -> H+ [cytosol] + Potassium [cytosol] | several | - | ACTI_15850 or ACTI_39240 or ACTI_83300 | -
Manganese (Mn+2) transport out via proton antiport (periplasm) | H+ [periplasm] + Manganese [cytosol] -> H+ [cytosol] + Manganese [periplasm] | several | - | ACTI_46880 or ACTI_78770 or ACTI_83610 | -
Manganese Mn2 transport via ABC system periplasm | ATP [cytosol] + H2O [cytosol] + Manganese [periplasm] -> ADP [cytosol] + H+ [cytosol] + Manganese [cytosol] + Phosphate [cytosol] | several | 3.6.3.35 | ACTI_11690 or ACTI_64090 or ACTI_64120 or (ACTI_32920 and ACTI_32930 and ACTI_59790) | -
Nickle (Ni+2) transport out via proton antiport (periplasm) | H+ [periplasm] + Nickel [cytosol] -> H+ [cytosol] + Nickel [periplasm] | several | - | ACTI_46880 or ACTI_78770 or ACTI_83610 | -
Nickel (+2) transport in via permease (no H+) | Nickel [periplasm] -> Nickel [cytosol] | several | - | ACTI_05180 | -
Nickel transport via ABC system (uptake, periplasm) | ATP [cytosol] + H2O [cytosol] + Nickel [periplasm] -> ADP [cytosol] + H+ [cytosol] + Nickel [cytosol] + Phosphate [cytosol] | several | 3.6.3.24 | (ACTI_15070 and ACTI_43170) or (ACTI_56580 and ACTI_57580) or (ACTI_69350 and ACTI_81170) or (ACTI_55930 and ACTI_55940 and ACTI_55960) or (ACTI_62280 and ACTI_69340 and ACTI_69350) or (ACTI_62280 and ACTI_69350 and ACTI_81170) or (ACTI_69340 and ACTI_69350 and ACTI_69600) or (ACTI_69350 and ACTI_69600 and ACTI_81170) | -
Zinc (Zn+2) transport out via proton antiport (periplasm) | H+ [periplasm] + Zinc [cytosol] -> H+ [cytosol] + Zinc [periplasm] | several | - | ACTI_46880 or ACTI_78770 or ACTI_83610 | -
Zinc (Zn+2) transport via ABC system (periplasm) | ATP [cytosol] + H2O [cytosol] + Zinc [periplasm] -> ADP [cytosol] + H+ [cytosol] + Phosphate [cytosol] + Zinc [cytosol] | several | 3.6.3.5 | ACTI_15070 or ACTI_37590 or ACTI_76880 or (ACTI_59820 and ACTI_64120) or (ACTI_32920 and ACTI_32930 and ACTI_59790) | -